Cardiolipin Biosynthesis CL(14:1(9Z)/14:1(9Z)/18:0/20:1(11Z)) (SMP0097038, PW098061)

Organism: Drosophila melanogaster
Category: Metabolic

Description
Cardiolipin (CL) is an important component of the inner mitochondrial membrane where it constitutes about 20% of the total lipid composition. It is essential for the optimal function of numerous enzymes that are involved in mitochondrial energy metabolism (Wikipedia). Cardiolipin biosynthesis occurs mainly in the mitochondria, but there also exists an alternative synthesis route for CDP-diacylglycerol that takes place in the endoplasmic reticulum. This second route may supplement this pathway. All membrane-localized enzymes are coloured dark green in the image. First, dihydroxyacetone phosphate (or glycerone phosphate) from glycolysis is used by the cytosolic enzyme glycerol-3-phosphate dehydrogenase [NAD(+)] to synthesize sn-glycerol 3-phosphate. Second, the mitochondrial outer membrane enzyme glycerol-3-phosphate acyltransferase esterifies an acyl-group to the sn-1 position of sn-glycerol 3-phosphate to form 1-acyl-sn-glycerol 3-phosphate (lysophosphatidic acid or LPA). Third, the enzyme 1-acyl-sn-glycerol-3-phosphate acyltransferase converts LPA into phosphatidic acid (PA or 1,2-diacyl-sn-glycerol 3-phosphate) by esterifying an acyl-group to the sn-2 position of the glycerol backbone. PA is then transferred to the inner mitochondrial membrane to continue cardiolipin synthesis. Fourth, magnesium-dependent phosphatidate cytidylyltransferase catalyzes the conversion of PA into CDP-diacylglycerol. Fifth, CDP-diacylglycerol--glycerol-3-phosphate 3-phosphatidyltransferase synthesizes phosphatidylglycerophosphate (PGP). Sixth, phosphatidylglycerophosphatase and protein-tyrosine phosphatase dephosphorylates PGP to form phosphatidylglycerol (PG). Last, cardiolipin synthase catalyzes the synthesis of cardiolipin by transferring a phosphatidyl group from a second CDP-diacylglycerol to PG. It requires a divalent metal cation cofactor.

Reactions and transport
1. NADH + Dihydroxyacetone phosphate + Hydrogen Ion => NAD + Glycerol 3-phosphate; enzyme: Glycerol-3-phosphate dehydrogenase [NAD(+)], cytoplasmic (Gpdh)
2. Myristoleoyl-CoA + Glycerol 3-phosphate => Coenzyme A + LPA(14:1(9Z)/0:0); enzyme: BcDNA.GH07066 (mino)
3. Myristoleoyl-CoA + LPA(14:1(9Z)/0:0) => Coenzyme A + PA(14:1(9Z)/14:1(9Z)); enzyme: 1-acyl-sn-glycerol-3-phosphate acyltransferase (Agpat1)
4. Transport: PA(14:1(9Z)/14:1(9Z)) [Mitochondrial Outer Membrane] => PA(14:1(9Z)/14:1(9Z)) [Mitochondrial Inner Membrane]
5. Cytidine triphosphate + PA(14:1(9Z)/14:1(9Z)) => CDP-DG(14:1(9Z)/14:1(9Z)) + Pyrophosphate; enzyme: Phosphatidate cytidylyltransferase (CdsA-RA); EC 2.7.7.41
6. CDP-DG(14:1(9Z)/14:1(9Z)) + Glycerol 3-phosphate => Cytidine monophosphate + PGP(14:1(9Z)/14:1(9Z)); enzyme: CDP-diacylglycerol--glycerol-3-phosphate 3-phosphatidyltransferase (PL D); EC 2.7.8.5
7. Water + PGP(14:1(9Z)/14:1(9Z)) => PG(14:1(9Z)/14:1(9Z)) + Phosphate; enzyme: Phosphatidylglycerophosphatase and protein-tyrosine phosphatase 1 (PTPMT1)
8. PG(14:1(9Z)/14:1(9Z)) + CDP-DG(18:0/20:1(11Z)) => Cytidine monophosphate + CL(14:1(9Z)/14:1(9Z)/18:0/20:1(11Z)); enzyme: Probable cardiolipin synthase (CMP-forming) (CLS)

Linked pathways
Glycolysis via Dihydroxyacetone phosphate

Proteins
Phosphatidate cytidylyltransferase (CdsA-RA, B6IDT4); BcDNA.GH07066 (mino, Q9Y137); 1-acyl-sn-glycerol-3-phosphate acyltransferase (Agpat1, Q9VYJ4); Glycerol-3-phosphate dehydrogenase [NAD(+)], cytoplasmic (Gpdh, Q9VML0); CDP-diacylglycerol--glycerol-3-phosphate 3-phosphatidyltransferase (PL D, Q9VE36); Phosphatidylglycerophosphatase and protein-tyrosine phosphatase 1 (PTPMT1, Q9VCI6); Probable cardiolipin synthase (CMP-forming) (CLS, Q9VBN4)

Metabolites
CDP-DG(14:1(9Z)/14:1(9Z)); CDP-DG(18:0/20:1(11Z)); CL(14:1(9Z)/14:1(9Z)/18:0/20:1(11Z)); Coenzyme A; Cytidine monophosphate; Cytidine triphosphate; Dihydroxyacetone phosphate; Glycerol 3-phosphate; Hydrogen Ion; LPA(14:1(9Z)/0:0); Myristoleoyl-CoA; NAD; NADH; PA(14:1(9Z)/14:1(9Z)); PG(14:1(9Z)/14:1(9Z)); PGP(14:1(9Z)/14:1(9Z)); Phosphate; Pyrophosphate; Water